Gut microbiome atlas model msp_0436: Exchange and demand reactions
Organism: Blautia obeum (metagenomic species pangenome msp_0436)
143 reactions.

Boundary reactions, boundary, both ways: Cl-; Cu2+; Mg; Ca2+; H2O; H2; Fe2+; fe3; L-Alanine; L-Asparagine; L-Aspartate; L-Cysteine; L-Glutamine; L-Histidine; L-Isoleucine; L-Leucine; L-Lysine; L-Methionine; L-Phenylalanine; L-Threonine; L-Tryptophan; L-Tyrosine; L-Valine; Glycine; L-Proline; Mn2+; Co2+; Nitrate; Folate; H+; Zn2+; L-Serine.
Boundary reactions, boundary, enters the system: Sulfate; Phosphate; D-Glucose; Adenosine; AMP; Deoxyadenosine; Deoxycytidine; D-Ribose; Heme; HYXN; Inosine; LACT; L-Arabinose; Maltose; Niacin; Pyridoxal; Riboflavin; Sucrose; Thyminose; Uracil; Uridine; PAN; D-Fructose; beta D-Galactose; Starch; Melibiose; Sulfite; N2.
Boundary reactions, boundary, closed by default: NH3; Nitrite; O2; Allantoin; Amylotriose; BIOT; Cytidine; Cytosine; D-Alanine; Deoxyguanosine; Deoxyinosine; Deoxyuridine; D-Serine; Glycerol; GSH; Guanine; Homocysteine; L-Arginine; L-Glutamate; L-Inositol; Ornithine; PPi; XAN; 5'-Deoxyadenosine; Calomide; Carnosine; Cbl; Citrate; Cys-Gly; Dulcose; Glycolaldehyde; Maltohexaose; Methanol; N-Acetyl-D-glucosamine; PM; Putrescine; Sorbitol; Spermidine; Taurine; Thiamin; TRHL; Oxidized glutathione; Adenine; Nicotinamide; D-Arabinose; D-Glutamate; Siroheme; Selenate; Menaquinone 7; 2-Demethylmenaquinone 8; Menaquinone 8; Ubiquinone-8; ABEE; Neu5Ac; indol; Nicotinamide ribonucleotide; 1,2-Diacyl-sn-glycerol dioctadecanoyl; D-Mannose; L-Fucose; Arabinan; Linolenate; Amylose; Linoleate; Melitose; H2O2.
Boundary reactions, boundary, leaves the system: Biomass; Butyrate; D-Lactate; Ethanol; Formate; L-Lactate; Propionate; CO2; Acetate; Succinate; (S,S)-2,3-Butanediol; H2S; Acetaldehyde; Choline; Acetoacetate; Formaldehyde; Fumarate; Isovaleric acid.